One subsystem of Path2Models BMID000000142180, a genome-scale metabolic model of Lactobacillus casei W56: 25 reactions and 34 genes.
The model assigns no subsystems; reactions are grouped by the KEGG pathway of their KEGG reaction, so a group may be only a fragment of its pathway. Arrows are two-way because the pipeline did not curate directions.

reaction | equation | compartment | EC | gene rule | PMID
D-fructose-1,6-bisphosphate D-glyceraldehyde-3-phosphate-lyase (glycerone-phosphate-forming) | D-fructofuranose 1,6-bisphosphate(4-) <=> D-glyceraldehyde 3-phosphate + glycerone phosphate | intracellular | 4.1.2.13 | BN194_03550 or BN194_04000 or BN194_04130 or BN194_04370 or BN194_05060 | -
2-dehydro-3-deoxy-D-gluconate-6-phosphate D-glyceraldehyde-3-phosphate-lyase | pyruvate + D-glyceraldehyde 3-phosphate <=> 2-dehydro-3-deoxy-6-phosphonato-D-gluconate(3-) | intracellular | 4.1.2.-, 4.1.2.14 | BN194_00540 or BN194_28100 | -
ATP:2-dehydro-3-deoxy-D-gluconate 6-phosphotransferase | H(+) + 2-dehydro-3-deoxy-6-phosphonato-D-gluconate(3-) + ADP <=> ATP + 2-dehydro-3-deoxy-D-gluconate | intracellular | 2.7.1.45 | BN194_28110 | -
2-deoxy-D-ribose-5-phosphate acetaldehyde-lyase (D-glyceraldehyde-3-phosphate-forming) | D-glyceraldehyde 3-phosphate + acetaldehyde <=> 2-deoxy-D-ribofuranose 5-phosphate(2-) | intracellular | 4.1.2.4 | BN194_00080 or BN194_02790 or BN194_06410 | -
R02750 | H(+) + 2-deoxy-D-ribofuranose 5-phosphate(2-) + ADP <=> ATP + Deoxyribose | intracellular | 2.7.1.15 | BN194_03300 | -
2-deoxy-D-ribose 1-phosphate 1,5-phosphomutase | 2-deoxy-alpha-D-ribose 1-phosphate(2-) <=> 2-deoxy-D-ribofuranose 5-phosphate(2-) | intracellular | 5.4.2.7 | BN194_02800 or BN194_24810 | -
ATP:D-fructose-6-phosphate 1-phosphotransferase | H(+) + D-fructofuranose 1,6-bisphosphate(4-) + ADP <=> ATP + beta-D-fructofuranose 6-phosphate(2-) | intracellular | 2.7.1.11 | BN194_15570 or BN194_21660 | -
D-Fructose-1,6-bisphosphate 1-phosphohydrolase | H2O + D-fructofuranose 1,6-bisphosphate(4-) <=> beta-D-fructofuranose 6-phosphate(2-) + phosphate | intracellular | 3.1.3.11 | BN194_21660 or BN194_15570 | -
alpha-D-Glucose 6-phosphate ketol-isomerase | beta-D-fructofuranose 6-phosphate(2-) <=> alpha-D-glucose 6-phosphate(2-) | intracellular | 5.3.1.9 | BN194_12580 | -
alpha-D-Glucose 6-phosphate ketol-isomerase | alpha-D-glucose 6-phosphate(2-) <=> beta-D-glucose 6-phosphate(2-) | intracellular | 5.1.3.15, 5.3.1.9 | BN194_12580 | -
D-glucose-6-phosphate:NADP+ 1-oxidoreductase | H(+) + 6-O-phosphono-D-glucono-1,5-lactone + NADPH <=> NADP(+) + beta-D-glucose 6-phosphate(2-) | intracellular | 1.1.1.49 | BN194_08420 | -
6-phospho-D-gluconate:NADP+ 2-oxidoreductase (decarboxylating) | CO(2) + D-ribulose 5-phosphate(2-) + NADPH <=> 6-phosphonatooxy-D-gluconate + NADP(+) | intracellular | 1.1.1.-, 1.1.1.44 | BN194_02330 or BN194_18660 | -
6-Phospho-D-glucono-1,5-lactone lactonohydrolase | H2O + 6-O-phosphono-D-glucono-1,5-lactone <=> H(+) + 6-phosphonatooxy-D-gluconate | intracellular | 3.1.1.31 | BN194_09930 | -
ATP:D-Gluconate 6-phosphotransferase | H(+) + 6-phosphonatooxy-D-gluconate + ADP <=> ATP + D-gluconate | intracellular | 2.7.1.12 | BN194_02340 | -
beta-D-Glucose:NADP+ 1-oxoreductase | H(+) + D-glucono-1,5-lactone + NADPH <=> beta-D-glucose + NADP(+) | intracellular | 1.1.1.119, 1.1.1.47 | BN194_23130 | -
beta-D-Glucose:NAD+ 1-oxoreductase | H(+) + NADH(2-) + D-glucono-1,5-lactone <=> beta-D-glucose + NAD(+) | intracellular | 1.1.1.118, 1.1.1.47 | BN194_23130 | -
beta-D-Glucose:oxygen 1-oxidoreductase | beta-D-glucose + dioxygen <=> hydrogen peroxide + D-glucono-1,5-lactone | intracellular | 1.1.3.4, 1.1.3.5 | BN194_23130 | -
D-arabino-hex-3-ulose-6-phosphate isomerase | beta-D-fructofuranose 6-phosphate(2-) <=> D-arabino-hex-3-ulose 6-phosphate(2-) | intracellular | 5.3.1.27 | BN194_04280 or BN194_04570 | -
D-arabino-hex-3-ulose-6-phosphate formaldehyde-lyase (D-ribulose-5-phosphate-forming) | D-ribulose 5-phosphate(2-) + formaldehyde <=> D-arabino-hex-3-ulose 6-phosphate(2-) | intracellular | 4.1.2.-, 4.1.2.43 | BN194_04270 or BN194_04560 | -
ADP:D-fructose-6-phosphate 1-phosphotransferase | H(+) + AMP + D-fructofuranose 1,6-bisphosphate(4-) <=> ADP + beta-D-fructofuranose 6-phosphate(2-) | intracellular | 2.7.1.146 | BN194_15570 or BN194_21660 | -
ATP:D-ribose-5-phosphate diphosphotransferase | H(+) + AMP + 5-phosphoribosyl diphosphate <=> ATP + D-ribose 5-phosphate | intracellular | 2.7.6.1 | BN194_26930 or BN194_30370 | -
D-Ribose 1,5-phosphomutase | alpha-D-ribose 1-phosphate(2-) <=> D-ribose 5-phosphate | intracellular | 5.4.2.2, 5.4.2.7 | BN194_02800 or BN194_24810 or BN194_10370 | -
ATP:D-ribose 5-phosphotransferase | H(+) + ADP + D-ribose 5-phosphate <=> ATP + beta-D-ribose | intracellular | 2.7.1.15 | BN194_03300 | -
D-ribose-5-phosphate aldose-ketose-isomerase | D-ribulose 5-phosphate(2-) <=> D-ribose 5-phosphate | intracellular | 5.3.1.20, 5.3.1.6 | BN194_24490 or BN194_28600 | -
D-Ribulose-5-phosphate 3-epimerase | D-xylulose 5-phosphate(2-) <=> D-ribulose 5-phosphate(2-) | intracellular | 5.1.3.1 | BN194_18000 or BN194_28630 | -

Genes: BN194_03550, BN194_04000, BN194_04130, BN194_04370, BN194_05060, BN194_15570, BN194_21660, BN194_12580, BN194_00540, BN194_28100, BN194_03300, BN194_02800, BN194_24810, BN194_00080, BN194_02790, BN194_06410, BN194_26930, BN194_30370, BN194_10370, BN194_24490, BN194_28600, BN194_18000, BN194_28630, BN194_02330, BN194_18660, BN194_09930, BN194_08420, BN194_28110, BN194_02340, BN194_23130, BN194_04270, BN194_04560, BN194_04280, BN194_04570

Subsystem: Pentose phosphate pathway